A KEGG organism pathway
Organism: Prochlorococcus marinus MIT 9312 (Prokaryotes > Bacteria > Cyanobacteriota > Prochlorococcus) (part 2 of 2)
Derived from the reference map by orthology, which does not show that the pathway is active here.

[Further reactions]
  Uroporphyrinogen III <=> Precorrin 2. 2 S-Adenosyl-L-methionine + Uroporphyrinogen III <=> 2 S-Adenosyl-L-homocysteine + Precorrin 2 (R03194, EC 2.1.1.107). Catalysed by uroporphyrin-III C-methyltransferase: PMT9312_1787.
  Anthraniloyl-CoA <=> 2-Methylquinolin-4-ol. Anthraniloyl-CoA + 2 Malonyl-CoA <=> 2-Methylquinolin-4-ol + 3 CO2 + 3 CoA (R12049, EC 2.3.1.-). Catalysed by acyl carrier protein: PMT9312_1701.
  Indoleglycerol phosphate <=> Indole. Indoleglycerol phosphate <=> Indole + D-Glyceraldehyde 3-phosphate (R02340, EC 4.2.1.20). Catalysed by tryptophan synthase alpha chain: PMT9312_0572; tryptophan synthase beta chain: PMT9312_0166.
  L-Methionine <=> S-Adenosyl-L-methionine. Orthophosphate + Diphosphate + S-Adenosyl-L-methionine <=> ATP + L-Methionine + H2O (R00177, EC 2.5.1.6). Catalysed by S-adenosylmethionine synthetase: PMT9312_0317.
  Acetyl-CoA + Oxaloacetate <=> Citrate. Citrate + CoA <=> Acetyl-CoA + H2O + Oxaloacetate (R00351, EC 2.3.3.5). Catalysed by 2-methylcitrate synthase: PMT9312_0163.
  Citrate <=> cis-Aconitate. Citrate <=> cis-Aconitate + H2O (R01325, EC 4.2.1.3). Catalysed by aconitate hydratase 2 / 2-methylisocitrate dehydratase: PMT9312_1793.
  cis-Aconitate <=> Isocitrate. Isocitrate <=> cis-Aconitate + H2O (R01900, EC 4.2.1.3). Catalysed by aconitate hydratase 2 / 2-methylisocitrate dehydratase: PMT9312_1793.
  delta-Carotene <=> alpha-Carotene (R06962, EC 5.5.1.19). Catalysed by lycopene beta-cyclase: PMT9312_0633, PMT9312_1075.
  L-Arogenate <=> L-Tyrosine. L-Arogenate + NADP+ <=> L-Tyrosine + CO2 + NADPH + H+ (R00733, EC 1.3.1.78). Catalysed by arogenate dehydrogenase (NADP+): PMT9312_1657.
  L-Arogenate <=> L-Phenylalanine. L-Arogenate <=> L-Phenylalanine + H2O + CO2 (R00691, EC 4.2.1.51). Catalysed by prephenate dehydratase: PMT9312_1596.
  2-Methyl-6-solanyl-1,4-benzoquinol <=> Plastoquinol-9. S-Adenosyl-L-methionine + 2-Methyl-6-solanyl-1,4-benzoquinol <=> S-Adenosyl-L-homocysteine + Plastoquinol-9 (R10709, EC 2.1.1.295). Catalysed by MPBQ/MSBQ methyltransferase: PMT9312_1597.
  trans,trans-Farnesyl diphosphate <=> di-trans,poly-cis-Undecaprenyl diphosphate. trans,trans-Farnesyl diphosphate + 8 Isopentenyl diphosphate <=> di-trans,poly-cis-Undecaprenyl diphosphate + 8 Diphosphate (R06447, EC 2.5.1.31). Catalysed by undecaprenyl diphosphate synthase: PMT9312_1103.
  Acyl-carrier protein + Malonyl-CoA <=> Malonyl-[acyl-carrier protein]. Malonyl-CoA + Acyl-carrier protein <=> CoA + Malonyl-[acyl-carrier protein] (R01626, EC 2.3.1.39). Catalysed by [acyl-carrier-protein] S-malonyltransferase: PMT9312_0139.
  Acetyl-CoA <=> Malonyl-CoA. ATP + Acetyl-CoA + HCO3- <=> ADP + Orthophosphate + Malonyl-CoA (R00742, EC 6.4.1.2). Catalysed by acetyl-CoA carboxylase, biotin carboxylase subunit: PMT9312_0062; acetyl-CoA carboxylase carboxyl transferase subunit alpha: PMT9312_0534; acetyl-CoA carboxylase carboxyl transferase subunit beta: PMT9312_0792; acetyl-CoA carboxylase biotin carboxyl carrier protein: PMT9312_0027.
  Acetaldehyde <=> Acetate. Acetaldehyde + NAD+ + H2O <=> Acetate + NADH + H+ (R00710, EC 1.2.1.3). Catalysed by aldehyde dehydrogenase (NAD+): PMT9312_0337.
  Acetate <=> Acetyl-CoA. ATP + Acetate + CoA <=> AMP + Diphosphate + Acetyl-CoA (R00235, EC 6.2.1.1). Catalysed by acetyl-CoA synthetase: PMT9312_0619.
  Malonyl-CoA <=> Dodecanoyl-[acyl-carrier protein]. Malonyl-CoA + Acetyl-CoA <=> Dodecanoyl-[acyl-carrier protein] (R11671). Catalysed by 3-oxoacyl-[acyl-carrier protein] reductase: PMT9312_0453; enoyl-[acyl-carrier protein] reductase I: PMT9312_0284; [acyl-carrier-protein] S-malonyltransferase: PMT9312_0139.
  L-Aspartate <=> Oxaloacetate. L-Aspartate + 2-Oxoglutarate <=> Oxaloacetate + L-Glutamate (R00355, EC 2.6.1.1). Catalysed by aspartate aminotransferase: PMT9312_0674.
  Pyruvate <=> Phosphoenolpyruvate. ATP + Pyruvate <=> ADP + Phosphoenolpyruvate (R00200, EC 2.7.1.40). Catalysed by pyruvate kinase: PMT9312_0888.
  Pyruvate <=> Acetyl-CoA. Pyruvate + CoA + NAD+ <=> Acetyl-CoA + CO2 + NADH + H+ (R00209, EC 1.2.1.104). Catalysed by pyruvate dehydrogenase E1 component subunit alpha: PMT9312_1384; pyruvate dehydrogenase E1 component subunit beta: PMT9312_0869; dihydrolipoyl dehydrogenase: PMT9312_1394; pyruvate dehydrogenase E2 component (dihydrolipoyllysine-residue acetyltransferase): PMT9312_0400.
  L-Tyrosine <=> 3-(4-Hydroxyphenyl)pyruvate. L-Tyrosine + 2-Oxoglutarate <=> 3-(4-Hydroxyphenyl)pyruvate + L-Glutamate (R00734, EC 2.6.1.1, 2.6.1.9). Catalysed by aspartate aminotransferase: PMT9312_0674; histidinol-phosphate aminotransferase: PMT9312_0188.
  Geranylgeranyl diphosphate <=> Phytyl diphosphate. Geranylgeranyl diphosphate + 3 H+ + 3 NADPH <=> Phytyl diphosphate + 3 NADP+ (R02063, EC 1.3.1.83). Catalysed by geranylgeranyl diphosphate/geranylgeranyl-bacteriochlorophyllide a reductase: PMT9312_0768.
  Geranylgeranyl diphosphate <=> all-trans-Nonaprenyl diphosphate. Geranylgeranyl diphosphate + 5 Isopentenyl diphosphate <=> all-trans-Nonaprenyl diphosphate + 5 Diphosphate (R09251, EC 2.5.1.85). Catalysed by all-trans-nonaprenyl-diphosphate synthase: PMT9312_0618.
  all-trans-Neurosporene <=> beta-Zeacarotene (R04801, EC 5.5.1.19). Catalysed by lycopene beta-cyclase: PMT9312_0633, PMT9312_1075.
  Dimethylallyl diphosphate <=> tRNA containing 6-isopentenyladenosine. Dimethylallyl diphosphate + tRNA adenine <=> Diphosphate + tRNA containing 6-isopentenyladenosine (R01122, EC 2.5.1.75). Catalysed by tRNA dimethylallyltransferase: PMT9312_1728.
  Dimethylallyl diphosphate <=> 1-Hydroxy-2-methyl-2-butenyl 4-diphosphate. Dimethylallyl diphosphate + 2 Oxidized ferredoxin + H2O <=> 1-Hydroxy-2-methyl-2-butenyl 4-diphosphate + 2 Reduced ferredoxin + 2 H+ (R08210, EC 1.17.7.4). Catalysed by 4-hydroxy-3-methylbut-2-en-1-yl diphosphate reductase: PMT9312_0266.
  2-Oxoglutarate <=> Succinyl-CoA. 2-Oxoglutarate + CoA + NAD+ <=> Succinyl-CoA + CO2 + NADH + H+ (R08549, EC 1.2.1.105). Catalysed by dihydrolipoyl dehydrogenase: PMT9312_1394.
  L-Glutamate <=> L-Glutamyl 5-phosphate. ATP + L-Glutamate <=> ADP + L-Glutamyl 5-phosphate (R00239, EC 2.7.2.11). Catalysed by glutamate 5-kinase: PMT9312_0796.
  L-Glutamate <=> N-Acetyl-L-glutamate. Acetyl-CoA + L-Glutamate <=> CoA + N-Acetyl-L-glutamate (R00259, EC 2.3.1.1). Catalysed by glutamate N-acetyltransferase / amino-acid N-acetyltransferase: PMT9312_0051.
  N-Acetyl-L-glutamate <=> N-Acetyl-L-glutamate 5-phosphate. ATP + N-Acetyl-L-glutamate <=> ADP + N-Acetyl-L-glutamate 5-phosphate (R02649, EC 2.7.2.8). Catalysed by acetylglutamate kinase: PMT9312_0500.
  Uroporphyrinogen I <=> Coproporphyrinogen I. Uroporphyrinogen I <=> Coproporphyrinogen I + 4 CO2 (R04972, EC 4.1.1.37). Catalysed by uroporphyrinogen decarboxylase: PMT9312_0583.
  Protoporphyrin <=> Magnesium protoporphyrin. ATP + Protoporphyrin + Magnesium cation + H2O <=> ADP + Orthophosphate + Magnesium protoporphyrin + 2 H+ (R03877, EC 6.6.1.1). Catalysed by magnesium chelatase subunit H: PMT9312_0969; magnesium chelatase subunit D: PMT9312_0290; magnesium chelatase subunit I: PMT9312_1066.
  Magnesium protoporphyrin <=> Magnesium protoporphyrin monomethyl ester. S-Adenosyl-L-methionine + Magnesium protoporphyrin <=> S-Adenosyl-L-homocysteine + Magnesium protoporphyrin monomethyl ester (R04237, EC 2.1.1.11). Catalysed by magnesium-protoporphyrin O-methyltransferase: PMT9312_0170.
  Magnesium protoporphyrin monomethyl ester <=> 13(1)-Hydroxy-magnesium-protoporphyrin IX 13-monomethyl ester. Magnesium protoporphyrin monomethyl ester + NADPH + H+ + Oxygen <=> 13(1)-Hydroxy-magnesium-protoporphyrin IX 13-monomethyl ester + NADP+ + H2O (R06265, EC 1.14.13.81). Catalysed by magnesium-protoporphyrin IX monomethyl ester (oxidative) cyclase: PMT9312_0956.
  13(1)-Hydroxy-magnesium-protoporphyrin IX 13-monomethyl ester <=> 13(1)-Oxo-magnesium-protoporphyrin IX 13-monomethyl ester. 13(1)-Hydroxy-magnesium-protoporphyrin IX 13-monomethyl ester + NADPH + H+ + Oxygen <=> 13(1)-Oxo-magnesium-protoporphyrin IX 13-monomethyl ester + NADP+ + 2 H2O (R06266, EC 1.14.13.81). Catalysed by magnesium-protoporphyrin IX monomethyl ester (oxidative) cyclase: PMT9312_0956.
  13(1)-Oxo-magnesium-protoporphyrin IX 13-monomethyl ester <=> Divinylprotochlorophyllide. 13(1)-Oxo-magnesium-protoporphyrin IX 13-monomethyl ester + NADPH + H+ + Oxygen <=> Divinylprotochlorophyllide + NADP+ + 2 H2O (R06267, EC 1.14.13.81). Catalysed by magnesium-protoporphyrin IX monomethyl ester (oxidative) cyclase: PMT9312_0956.
  Biliverdin <=> (3Z)-Phycocyanobilin. Biliverdin + 4 Reduced ferredoxin <=> (3Z)-Phycocyanobilin + 4 Oxidized ferredoxin (R05817, EC 1.3.7.5). Catalysed by phycocyanobilin:ferredoxin oxidoreductase: PMT9312_0755.
  Biliverdin <=> 15,16-Dihydrobiliverdin. Biliverdin + Reduced ferredoxin <=> 15,16-Dihydrobiliverdin + Oxidized ferredoxin (R05818, EC 1.3.7.2). Catalysed by 15,16-dihydrobiliverdin:ferredoxin oxidoreductase: PMT9312_1685.
  15,16-Dihydrobiliverdin <=> (3Z)-Phycoerythrobilin. 15,16-Dihydrobiliverdin + Reduced ferredoxin <=> (3Z)-Phycoerythrobilin + Oxidized ferredoxin (R05819, EC 1.3.7.3). Catalysed by phycoerythrobilin:ferredoxin oxidoreductase: PMT9312_1684.
  Heme <=> Heme O. Heme + H2O + trans,trans-Farnesyl diphosphate <=> Heme O + Diphosphate (R07411, EC 2.5.1.141). Catalysed by heme o synthase: PMT9312_0447.
  Heme O <=> Heme A. Heme O + H2O + 2 Acceptor <=> Heme A + 2 Reduced acceptor (R07412, EC 1.17.99.9). Catalysed by heme a synthase: PMT9312_0446.
  Heme <=> Biliverdin. Heme + 6 Reduced ferredoxin + 3 Oxygen + 6 H+ <=> Biliverdin + Fe2+ + CO + 6 Oxidized ferredoxin + 3 H2O (R11579, EC 1.14.15.20). Catalysed by heme oxygenase (biliverdin-producing, ferredoxin): PMT9312_1686.
  3-Phospho-D-glycerate <=> 3-Phospho-D-glyceroyl phosphate. ATP + 3-Phospho-D-glycerate <=> ADP + 3-Phospho-D-glyceroyl phosphate (R01512, EC 2.7.2.3). Catalysed by phosphoglycerate kinase: PMT9312_0197.
  3-Phospho-D-glycerate <=> 3-Phosphonooxypyruvate. 3-Phospho-D-glycerate + NAD+ <=> 3-Phosphonooxypyruvate + NADH + H+ (R01513, EC 1.1.1.95). Catalysed by D-3-phosphoglycerate dehydrogenase / 2-oxoglutarate reductase: PMT9312_1452.
  L-Serine <=> Pyruvate. L-Serine <=> Pyruvate + Ammonia (R00220, EC 4.3.1.19). Catalysed by threonine dehydratase: PMT9312_0892.
  L-Homocysteine <=> L-Methionine. 5-Methyltetrahydrofolate + L-Homocysteine <=> Tetrahydrofolate + L-Methionine (R00946, EC 2.1.1.13). Catalysed by 5-methyltetrahydrofolate--homocysteine methyltransferase: PMT9312_0923.
  2-(2'-Methylthio)ethylmalic acid <=> 3-(2'-Methylthio)ethylmalic acid (R08620, EC 4.2.1.170). Catalysed by 3-isopropylmalate/(R)-2-methylmalate dehydratase large subunit: PMT9312_0258.
  2-Oxo-5-methylthiopentanoic acid <=> Homomethionine. 2-Oxo-5-methylthiopentanoic acid + L-Amino acid <=> Homomethionine + 2-Oxo acid (R08622, EC 2.6.1.-). Catalysed by branched-chain amino acid aminotransferase: PMT9312_0922, PMT9312_1786.
  2-Phospho-D-glycerate <=> Phosphoenolpyruvate. 2-Phospho-D-glycerate <=> Phosphoenolpyruvate + H2O (R00658, EC 4.2.1.11). Catalysed by enolase 1/2/3: PMT9312_0210.
  2-Phospho-D-glycerate <=> 3-Phospho-D-glycerate (R01518, EC 5.4.2.12). Catalysed by 2,3-bisphosphoglycerate-independent phosphoglycerate mutase: PMT9312_1527.
  Ammonia <=> L-Glutamine. L-Glutamine + H2O <=> L-Glutamate + Ammonia (R00256, EC 3.5.1.2, 6.3.5.5). Catalysed by carbamoyl-phosphate synthase large subunit: PMT9312_0975; carbamoyl-phosphate synthase small subunit: PMT9312_0848; phosphoribosylformylglycinamidine synthase subunit PurQ / glutaminase: PMT9312_0788.
  L-Proline <=> (S)-1-Pyrroline-5-carboxylate. L-Proline + NAD+ <=> (S)-1-Pyrroline-5-carboxylate + NADH + H+ (R01248, EC 1.5.1.2). Catalysed by pyrroline-5-carboxylate reductase: PMT9312_0392.
  L-Proline <=> (S)-1-Pyrroline-5-carboxylate. L-Proline + NADP+ <=> (S)-1-Pyrroline-5-carboxylate + NADPH + H+ (R01251, EC 1.5.1.2). Catalysed by pyrroline-5-carboxylate reductase: PMT9312_0392.
  Links D-Glyceraldehyde and D-Glycerate. D-Glyceraldehyde + NAD+ + H2O <=> D-Glycerate + NADH + H+ (R01752, EC 1.2.1.3). Catalysed by aldehyde dehydrogenase (NAD+): PMT9312_0337.
  Links Triacylglycerol and 1,2-Diacyl-sn-glycerol. Triacylglycerol + H2O <=> 1,2-Diacyl-sn-glycerol + Fatty acid (R02250, EC 3.1.1.3). Catalysed by triacylglycerol lipase: PMT9312_0592.
  Phosphatidate <=> CDP-diacylglycerol. CTP + Phosphatidate <=> Diphosphate + CDP-diacylglycerol (R01799, EC 2.7.7.41). Catalysed by phosphatidate cytidylyltransferase: PMT9312_1096.
  Phosphatidate <=> 1-Acyl-sn-glycerol 3-phosphate. Phosphatidate + CoA <=> 1-Acyl-sn-glycerol 3-phosphate + Acyl-CoA (R02241, EC 2.3.1.51). Catalysed by 1-acyl-sn-glycerol-3-phosphate acyltransferase: PMT9312_0140.
  1,2-Diacyl-sn-glycerol <=> Phosphatidate. ATP + 1,2-Diacyl-sn-glycerol <=> ADP + Phosphatidate (R02240, EC 2.7.1.107). Catalysed by diacylglycerol kinase (ATP): PMT9312_0185.
  Links 1,2-Diacyl-sn-glycerol and Sulfoquinovosyldiacylglycerol. UDP-6-sulfoquinovose + 1,2-Diacyl-sn-glycerol <=> Sulfoquinovosyldiacylglycerol + UDP (R06867). Catalysed by sulfoquinovosyltransferase: PMT9312_1758.
  ADP <=> ATP. ATP + NDP <=> ADP + Nucleoside triphosphate (R00331, EC 2.7.4.6). Catalysed by nucleoside-diphosphate kinase: PMT9312_0047.
  L-Glutamate 5-semialdehyde <=> L-Glutamyl 5-phosphate. L-Glutamate 5-semialdehyde + Orthophosphate + NADP+ <=> L-Glutamyl 5-phosphate + NADPH + H+ (R03313, EC 1.2.1.41). Catalysed by glutamate-5-semialdehyde dehydrogenase: PMT9312_0590.
  N-Acetyl-L-glutamate 5-semialdehyde <=> N-Acetyl-L-glutamate 5-phosphate. N-Acetyl-L-glutamate 5-semialdehyde + Orthophosphate + NADP+ <=> N-Acetyl-L-glutamate 5-phosphate + NADPH + H+ (R03443, EC 1.2.1.38). Catalysed by N-acetyl-gamma-glutamyl-phosphate reductase: PMT9312_0908.
  S-Adenosylmethioninamine + Putrescine <=> Spermidine. S-Adenosylmethioninamine + Putrescine <=> 5'-Methylthioadenosine + Spermidine (R01920, EC 2.5.1.16). Catalysed by spermidine synthase: PMT9312_1778.
  sn-Glycerol 3-phosphate <=> 1-Acyl-sn-glycerol 3-phosphate. Acyl phosphate + sn-Glycerol 3-phosphate <=> 1-Acyl-sn-glycerol 3-phosphate + Orthophosphate (R12241, EC 2.3.1.275). Catalysed by acyl phosphate:glycerol-3-phosphate acyltransferase: PMT9312_1425.
  D-Ribulose 5-phosphate <=> D-Xylulose 5-phosphate (R01529, EC 5.1.3.1). Catalysed by ribulose-phosphate 3-epimerase: PMT9312_0774.
  2-Polyprenyl-6-methoxyphenol <=> 2-Polyprenyl-6-methoxy-1,4-benzoquinone. 2-Polyprenyl-6-methoxyphenol + Oxygen <=> 2-Polyprenyl-6-methoxy-1,4-benzoquinone + H2O (R08773, EC 1.14.13.-). Catalysed by 2-octaprenyl-6-methoxyphenol hydroxylase: PMT9312_0966.
  D-Fructose 1,6-bisphosphate <=> Glycerone phosphate + D-Glyceraldehyde 3-phosphate (R01068, EC 4.1.2.13). Catalysed by fructose-bisphosphate aldolase, class II: PMT9312_0789.
  D-Glyceraldehyde 3-phosphate <=> Glycerone phosphate (R01015, EC 5.3.1.1). Catalysed by triosephosphate isomerase (TIM): PMT9312_0971.
  D-Glyceraldehyde 3-phosphate <=> 3-Phospho-D-glyceroyl phosphate. D-Glyceraldehyde 3-phosphate + Orthophosphate + NAD+ <=> 3-Phospho-D-glyceroyl phosphate + NADH + H+ (R01061, EC 1.2.1.59). Catalysed by glyceraldehyde-3-phosphate dehydrogenase (NAD(P)+) (phosphorylating): PMT9312_0023.
  D-Glyceraldehyde 3-phosphate <=> 3-Phospho-D-glyceroyl phosphate. D-Glyceraldehyde 3-phosphate + Orthophosphate + NADP+ <=> 3-Phospho-D-glyceroyl phosphate + NADPH + H+ (R01063, EC 1.2.1.59). Catalysed by glyceraldehyde-3-phosphate dehydrogenase (NAD(P)+) (phosphorylating): PMT9312_0023.
  D-Glyceraldehyde 3-phosphate + D-Fructose 6-phosphate <=> D-Erythrose 4-phosphate + D-Xylulose 5-phosphate. D-Fructose 6-phosphate + D-Glyceraldehyde 3-phosphate <=> D-Erythrose 4-phosphate + D-Xylulose 5-phosphate (R01067, EC 2.2.1.1). Catalysed by transketolase: PMT9312_1703.
  D-Glyceraldehyde 3-phosphate + Sedoheptulose 7-phosphate <=> D-Xylulose 5-phosphate + D-Ribose 5-phosphate. Sedoheptulose 7-phosphate + D-Glyceraldehyde 3-phosphate <=> D-Ribose 5-phosphate + D-Xylulose 5-phosphate (R01641, EC 2.2.1.1). Catalysed by transketolase: PMT9312_1703.
  D-Ribose 5-phosphate <=> 5-Phospho-alpha-D-ribose 1-diphosphate. ATP + D-Ribose 5-phosphate <=> AMP + 5-Phospho-alpha-D-ribose 1-diphosphate (R01049, EC 2.7.6.1). Catalysed by ribose-phosphate pyrophosphokinase: PMT9312_1091.
  D-Ribose 5-phosphate <=> D-Ribulose 5-phosphate (R01056, EC 5.3.1.6). Catalysed by ribose 5-phosphate isomerase A: PMT9312_1582.
  D-Glyceraldehyde 3-phosphate + Sedoheptulose 7-phosphate <=> D-Erythrose 4-phosphate + D-Fructose 6-phosphate. Sedoheptulose 7-phosphate + D-Glyceraldehyde 3-phosphate <=> D-Erythrose 4-phosphate + D-Fructose 6-phosphate (R08575, EC 2.2.1.2). Catalysed by transaldolase: PMT9312_0519.
  D-Fructose 6-phosphate <=> D-Fructose 1,6-bisphosphate. D-Fructose 1,6-bisphosphate + H2O <=> D-Fructose 6-phosphate + Orthophosphate (R00762, EC 3.1.3.11). Catalysed by fructose-1,6-bisphosphatase II / sedoheptulose-1,7-bisphosphatase: PMT9312_0775.
  2-Oxoadipate <=> Glutaryl-CoA. 2-Oxoadipate + CoA + NAD+ <=> Glutaryl-CoA + CO2 + NADH + H+ (R01933, EC 1.2.1.-). Catalysed by dihydrolipoyl dehydrogenase: PMT9312_1394.
  Indole <=> L-Tryptophan. L-Serine + Indole <=> L-Tryptophan + H2O (R00674, EC 4.2.1.20). Catalysed by tryptophan synthase alpha chain: PMT9312_0572; tryptophan synthase beta chain: PMT9312_0166.
  S-Adenosyl-L-methionine <=> S-Adenosylmethioninamine. S-Adenosyl-L-methionine + H+ <=> S-Adenosylmethioninamine + CO2 (R00178, EC 4.1.1.50). Catalysed by S-adenosylmethionine decarboxylase: PMT9312_1664.
  L-Arginine <=> Agmatine. L-Arginine <=> Agmatine + CO2 (R00566, EC 4.1.1.19). Catalysed by arginine decarboxylase: PMT9312_0046.
  Agmatine <=> Putrescine. Agmatine + H2O <=> Putrescine + Urea (R01157, EC 3.5.3.11). Catalysed by agmatinase: PMT9312_1779.
  Isocitrate <=> Oxalosuccinate. Isocitrate + NADP+ <=> Oxalosuccinate + NADPH + H+ (R01899, EC 1.1.1.42). Catalysed by isocitrate dehydrogenase: PMT9312_1688.
  Oxalosuccinate <=> 2-Oxoglutarate. Oxalosuccinate <=> 2-Oxoglutarate + CO2 (R00268, EC 1.1.1.42). Catalysed by isocitrate dehydrogenase: PMT9312_1688.
  (S)-Malate <=> Oxaloacetate. (S)-Malate + Quinone <=> Oxaloacetate + Hydroquinone (R00361, EC 1.1.5.4). Catalysed by malate dehydrogenase (quinone): PMT9312_0415.
  (S)-Malate <=> Fumarate. (S)-Malate <=> Fumarate + H2O (R01082, EC 4.2.1.2). Catalysed by fumarate hydratase, class II: PMT9312_1559.
  D-Glucose 1-phosphate <=> alpha-D-Glucose 6-phosphate (R00959, EC 5.4.2.2). Catalysed by phosphoglucomutase: PMT9312_0079.
  alpha-D-Glucose 6-phosphate <=> beta-D-Glucose 6-phosphate (R02739, EC 5.3.1.9). Catalysed by glucose-6-phosphate isomerase: PMT9312_0910.
  beta-D-Glucose 6-phosphate <=> D-Glucono-1,5-lactone 6-phosphate. beta-D-Glucose 6-phosphate + NADP+ <=> D-Glucono-1,5-lactone 6-phosphate + NADPH + H+ (R02736, EC 1.1.1.363, 1.1.1.49). Catalysed by glucose-6-phosphate 1-dehydrogenase: PMT9312_1085.
  D-Glucono-1,5-lactone 6-phosphate <=> 6-Phospho-D-gluconate. D-Glucono-1,5-lactone 6-phosphate + H2O <=> 6-Phospho-D-gluconate (R02035, EC 3.1.1.31). Catalysed by 6-phosphogluconolactonase: PMT9312_0779.
  6-Phospho-D-gluconate <=> D-Ribulose 5-phosphate. 6-Phospho-D-gluconate + NADP+ <=> D-Ribulose 5-phosphate + CO2 + NADPH + H+ (R01528, EC 1.1.1.44). Catalysed by 6-phosphogluconate dehydrogenase: PMT9312_0778.
  6-Phospho-D-gluconate <=> D-Ribulose 5-phosphate. 6-Phospho-D-gluconate + NAD+ <=> D-Ribulose 5-phosphate + CO2 + NADH + H+ (R10221, EC 1.1.1.343). Catalysed by 6-phosphogluconate dehydrogenase: PMT9312_0778.
  beta-D-Glucose 6-phosphate <=> D-Glucono-1,5-lactone 6-phosphate. beta-D-Glucose 6-phosphate + NAD+ <=> D-Glucono-1,5-lactone 6-phosphate + NADH + H+ (R10907, EC 1.1.1.363). Catalysed by glucose-6-phosphate 1-dehydrogenase: PMT9312_1085.
  alpha-D-Glucose 6-phosphate <=> beta-D-Fructose 6-phosphate (R02740, EC 5.3.1.9). Catalysed by glucose-6-phosphate isomerase: PMT9312_0910.
  alpha-D-Glucose 6-phosphate <=> D-Fructose 6-phosphate (R13199, EC 5.3.1.9). Catalysed by glucose-6-phosphate isomerase: PMT9312_0910.
  D-Glucose 1-phosphate <=> D-Glucose 6-phosphate (R08639, EC 5.4.2.2). Catalysed by phosphoglucomutase: PMT9312_0079.
  D-Glucose 6-phosphate <=> D-Glucose. ATP + D-Glucose <=> ADP + D-Glucose 6-phosphate (R00299, EC 2.7.1.2). Catalysed by glucokinase: PMT9312_0596.
  D-Glucose 6-phosphate <=> D-Fructose 6-phosphate (R00771, EC 5.3.1.9). Catalysed by glucose-6-phosphate isomerase: PMT9312_0910.
  1D-myo-Inositol 3-phosphate <=> myo-Inositol. 1D-myo-Inositol 3-phosphate + H2O <=> myo-Inositol + Orthophosphate (R01187, EC 3.1.3.25). Catalysed by myo-inositol-1(or 4)-monophosphatase: PMT9312_0100, PMT9312_0901.
  Starch <=> D-Glucose 1-phosphate. Starch + Orthophosphate <=> Amylose + D-Glucose 1-phosphate (R02111, EC 2.4.1.1). Catalysed by glycogen phosphorylase: PMT9312_1693; 4-alpha-glucanotransferase: PMT9312_1092.
  L-Homoserine <=> O-Succinyl-L-homoserine. Succinyl-CoA + L-Homoserine <=> CoA + O-Succinyl-L-homoserine (R01777, EC 2.3.1.46). Catalysed by homoserine O-succinyltransferase/O-acetyltransferase: PMT9312_0643.
  O-Succinyl-L-homoserine <=> Succinate + L-Cystathionine. O-Succinyl-L-homoserine + L-Cysteine <=> L-Cystathionine + Succinate (R03260, EC 2.5.1.48). Catalysed by cystathionine gamma-synthase: PMT9312_0403, PMT9312_0404.
  Succinate <=> Fumarate. Quinone + Succinate <=> Hydroquinone + Fumarate (R02164, EC 1.3.5.1). Catalysed by succinate dehydrogenase flavoprotein subunit: PMT9312_1354.
  L-Threonine <=> 2-Oxobutanoate. L-Threonine <=> 2-Oxobutanoate + Ammonia (R00996, EC 4.3.1.19). Catalysed by threonine dehydratase: PMT9312_0892.
  (2'S)-Deoxymyxol 2'-alpha-L-fucoside <=> (3R,2'S)-Myxol 2'-alpha-L-fucoside (R07556, EC 1.14.13.-). Catalysed by beta-carotene hydroxylase: PMT9312_0238.
  Geranyl diphosphate <=> all-trans-Nonaprenyl diphosphate. Geranyl diphosphate + 7 Isopentenyl diphosphate <=> all-trans-Nonaprenyl diphosphate + 7 Diphosphate (R09250, EC 2.5.1.84). Catalysed by all-trans-nonaprenyl-diphosphate synthase: PMT9312_0618.
  Links Echinenone and 3'-Hydroxyechinenone. Echinenone + 2 Reduced ferredoxin + H+ + Oxygen <=> 3'-Hydroxyechinenone + 2 Oxidized ferredoxin + H2O (R07561, EC 1.14.13.-). Catalysed by beta-carotene hydroxylase: PMT9312_0238.
  Fe-coproporphyrin III <=> Coproporphyrin III. Fe-coproporphyrin III + 2 H+ <=> Coproporphyrin III + Fe2+ (R11329, EC 4.99.1.9). Catalysed by protoporphyrin/coproporphyrin ferrochelatase: PMT9312_0525.
  Aminofructose 6-phosphate <=> Iminoerythrose 4-phosphate. Aminofructose 6-phosphate + D-Ribose 5-phosphate <=> Iminoerythrose 4-phosphate + Sedoheptulose 7-phosphate (R06590, EC 2.2.1.1). Catalysed by transketolase: PMT9312_1703.
  AMP <=> ADP. ATP + AMP <=> 2 ADP (R00127, EC 2.7.4.3). Catalysed by adenylate kinase: PMT9312_1631.
  IMP <=> 1-(5'-Phosphoribosyl)-5-formamido-4-imidazolecarboxamide. IMP + H2O <=> 1-(5'-Phosphoribosyl)-5-formamido-4-imidazolecarboxamide (R01127, EC 3.5.4.10). Catalysed by phosphoribosylaminoimidazolecarboxamide formyltransferase / IMP cyclohydrolase: PMT9312_0268.
  IMP <=> Xanthosine 5'-phosphate. IMP + NAD+ + H2O <=> Xanthosine 5'-phosphate + NADH + H+ (R01130, EC 1.1.1.205). Catalysed by IMP dehydrogenase: PMT9312_1073.
  Xanthosine 5'-phosphate <=> Xanthosine. Xanthosine 5'-phosphate + H2O <=> Xanthosine + Orthophosphate (R02719, EC 3.1.3.5). Catalysed by 5'/3'-nucleotidase: PMT9312_1365.
  L-Asparagine <=> L-Aspartate. L-Asparagine + H2O <=> L-Aspartate + Ammonia (R00485, EC 3.5.1.1). Catalysed by L-asparaginase: PMT9312_0979.
  Sulfate <=> Adenylyl sulfate. ATP + Sulfate <=> Diphosphate + Adenylyl sulfate (R00529, EC 2.7.7.4). Catalysed by sulfate adenylyltransferase: PMT9312_0229.
  L-Asparagine <=> L-Aspartate. ATP + L-Aspartate + L-Glutamine + H2O <=> AMP + Diphosphate + L-Asparagine + L-Glutamate (R00578, EC 6.3.5.4). Catalysed by asparagine synthase (glutamine-hydrolysing): PMT9312_1324.
  5-Phosphoribosylamine <=> 5-Phospho-alpha-D-ribose 1-diphosphate. 5-Phosphoribosylamine + Diphosphate + L-Glutamate <=> L-Glutamine + 5-Phospho-alpha-D-ribose 1-diphosphate + H2O (R01072, EC 2.4.2.14). Catalysed by amidophosphoribosyltransferase: PMT9312_0004.
  L-Leucine <=> 4-Methyl-2-oxopentanoate. L-Leucine + 2-Oxoglutarate <=> 4-Methyl-2-oxopentanoate + L-Glutamate (R01090, EC 2.6.1.42). Catalysed by branched-chain amino acid aminotransferase: PMT9312_0922, PMT9312_1786.
  beta-D-Glucose <=> beta-D-Glucose 6-phosphate. ATP + beta-D-Glucose <=> ADP + beta-D-Glucose 6-phosphate (R01600, EC 2.7.1.2). Catalysed by glucokinase: PMT9312_0596.
  alpha-D-Glucose <=> alpha-D-Glucose 6-phosphate. ATP + alpha-D-Glucose <=> ADP + alpha-D-Glucose 6-phosphate (R01786, EC 2.7.1.2). Catalysed by glucokinase: PMT9312_0596.
  N-Acetylornithine <=> N-Acetyl-L-glutamate 5-semialdehyde. N-Acetylornithine + 2-Oxoglutarate <=> N-Acetyl-L-glutamate 5-semialdehyde + L-Glutamate (R02283, EC 2.6.1.11). Catalysed by acetylornithine/N-succinyldiaminopimelate aminotransferase: PMT9312_1397.
  5-Phosphoribosylamine <=> 5'-Phosphoribosylglycinamide. ATP + 5-Phosphoribosylamine + Glycine <=> ADP + Orthophosphate + 5'-Phosphoribosylglycinamide (R04144, EC 6.3.4.13). Catalysed by phosphoribosylamine---glycine ligase: PMT9312_1438.
  5'-Phosphoribosylglycinamide <=> 5'-Phosphoribosyl-N-formylglycinamide. 10-Formyltetrahydrofolate + 5'-Phosphoribosylglycinamide <=> Tetrahydrofolate + 5'-Phosphoribosyl-N-formylglycinamide (R04325, EC 2.1.2.2). Catalysed by phosphoribosylglycinamide formyltransferase 1: PMT9312_0909.
  5'-Phosphoribosyl-N-formylglycinamide <=> 2-(Formamido)-N1-(5'-phosphoribosyl)acetamidine. ATP + 5'-Phosphoribosyl-N-formylglycinamide + L-Glutamine + H2O <=> ADP + Orthophosphate + 2-(Formamido)-N1-(5'-phosphoribosyl)acetamidine + L-Glutamate (R04463, EC 6.3.5.3). Catalysed by phosphoribosylformylglycinamidine synthase subunit PurS: PMT9312_0787; phosphoribosylformylglycinamidine synthase subunit PurQ / glutaminase: PMT9312_0788; phosphoribosylformylglycinamidine synthase subunit PurL: PMT9312_0003.
  2-(Formamido)-N1-(5'-phosphoribosyl)acetamidine <=> Aminoimidazole ribotide. ATP + 2-(Formamido)-N1-(5'-phosphoribosyl)acetamidine <=> ADP + Orthophosphate + Aminoimidazole ribotide (R04208, EC 6.3.3.1). Catalysed by phosphoribosylformylglycinamidine cyclo-ligase: PMT9312_1681.
  Aminoimidazole ribotide <=> 5-Carboxyamino-1-(5-phospho-D-ribosyl)imidazole. ATP + Aminoimidazole ribotide + HCO3- <=> ADP + Orthophosphate + 5-Carboxyamino-1-(5-phospho-D-ribosyl)imidazole (R07404, EC 6.3.4.18). Catalysed by 5-(carboxyamino)imidazole ribonucleotide synthase: PMT9312_0683.
  5-Carboxyamino-1-(5-phospho-D-ribosyl)imidazole <=> 1-(5-Phospho-D-ribosyl)-5-amino-4-imidazolecarboxylate (R07405, EC 5.4.99.18). Catalysed by 5-(carboxyamino)imidazole ribonucleotide mutase: PMT9312_0169.
  1-(5-Phospho-D-ribosyl)-5-amino-4-imidazolecarboxylate <=> 1-(5'-Phosphoribosyl)-5-amino-4-(N-succinocarboxamide)-imidazole. ATP + 1-(5-Phospho-D-ribosyl)-5-amino-4-imidazolecarboxylate + L-Aspartate <=> ADP + Orthophosphate + 1-(5'-Phosphoribosyl)-5-amino-4-(N-succinocarboxamide)-imidazole (R04591, EC 6.3.2.6). Catalysed by phosphoribosylaminoimidazole-succinocarboxamide synthase: PMT9312_1437.
  1-(5'-Phosphoribosyl)-5-amino-4-(N-succinocarboxamide)-imidazole <=> 1-(5'-Phosphoribosyl)-5-amino-4-imidazolecarboxamide. 1-(5'-Phosphoribosyl)-5-amino-4-(N-succinocarboxamide)-imidazole <=> Fumarate + 1-(5'-Phosphoribosyl)-5-amino-4-imidazolecarboxamide (R04559, EC 4.3.2.2). Catalysed by adenylosuccinate lyase: PMT9312_1558.
  1-(5'-Phosphoribosyl)-5-amino-4-imidazolecarboxamide <=> 1-(5'-Phosphoribosyl)-5-formamido-4-imidazolecarboxamide. 10-Formyltetrahydrofolate + 1-(5'-Phosphoribosyl)-5-amino-4-imidazolecarboxamide <=> Tetrahydrofolate + 1-(5'-Phosphoribosyl)-5-formamido-4-imidazolecarboxamide (R04560, EC 2.1.2.3). Catalysed by phosphoribosylaminoimidazolecarboxamide formyltransferase / IMP cyclohydrolase: PMT9312_0268.
  5'-Phosphoribosylglycinamide <=> 5'-Phosphoribosyl-N-formylglycinamide. Formate + ATP + 5'-Phosphoribosylglycinamide <=> ADP + Orthophosphate + 5'-Phosphoribosyl-N-formylglycinamide (R06974, EC 6.3.1.21). Catalysed by phosphoribosylglycinamide formyltransferase 2: PMT9312_1014.
  Chlorophyllide <=> Protochlorophyllide. Chlorophyllide + NADP+ <=> Protochlorophyllide + NADPH + H+ (R03845, EC 1.3.1.33). Catalysed by protochlorophyllide reductase: PMT9312_0542, PMT9312_0634.
  Chlorophyllide <=> Protochlorophyllide. Chlorophyllide + Oxidized ferredoxin + 2 ADP + 2 Orthophosphate <=> Protochlorophyllide + Reduced ferredoxin + 2 ATP + 2 H2O (R06282, EC 1.3.7.7). Catalysed by light-independent protochlorophyllide reductase subunit L: PMT9312_0543; light-independent protochlorophyllide reductase subunit N: PMT9312_0545; light-independent protochlorophyllide reductase subunit B: PMT9312_0544.
  Chlorophyllide <=> Chlorophyll a. Chlorophyllide + Phytyl diphosphate <=> Chlorophyll a + Diphosphate (R06284, EC 2.5.1.62). Catalysed by chlorophyll/bacteriochlorophyll a synthase: PMT9312_0427.
  Chlorophyllide b <=> Chlorophyll b. Chlorophyllide b + Phytyl diphosphate <=> Chlorophyll b + Diphosphate (R09067, EC 2.5.1.62). Catalysed by chlorophyll/bacteriochlorophyll a synthase: PMT9312_0427.
  Bacteriochlorophyllide a <=> Geranylgeranyl bacteriochlorophyllide a. Geranylgeranyl diphosphate + Bacteriochlorophyllide a <=> Geranylgeranyl bacteriochlorophyllide a + Diphosphate (R11514, EC 2.5.1.133). Catalysed by chlorophyll/bacteriochlorophyll a synthase: PMT9312_0427.
  Divinyl chlorophyllide a <=> Divinylprotochlorophyllide. Divinyl chlorophyllide a + NADP+ <=> Divinylprotochlorophyllide + NADPH + H+ (R06286, EC 1.3.1.33). Catalysed by protochlorophyllide reductase: PMT9312_0542, PMT9312_0634.
  Bacteriochlorophyll a <=> Geranylgeranyl bacteriochlorophyllide a. Bacteriochlorophyll a + 3 NADP+ <=> Geranylgeranyl bacteriochlorophyllide a + 3 NADPH + 3 H+ (R11226, EC 1.3.1.111). Catalysed by geranylgeranyl diphosphate/geranylgeranyl-bacteriochlorophyllide a reductase: PMT9312_0768.
  UDP-glucose <=> D-Glucose 1-phosphate. UTP + D-Glucose 1-phosphate <=> Diphosphate + UDP-glucose (R00289, EC 2.7.7.9). Catalysed by UTP---glucose-1-phosphate uridylyltransferase: PMT9312_0154.
  D-Fructose <=> D-Fructose 6-phosphate. ATP + D-Fructose <=> ADP + D-Fructose 6-phosphate (R00760, EC 2.7.1.4). Catalysed by fructokinase: PMT9312_1720.
  UDP-glucose <=> Sucrose 6'-phosphate. UDP-glucose + D-Fructose 6-phosphate <=> UDP + Sucrose 6'-phosphate (R00766, EC 2.4.1.14). Catalysed by sucrose-phosphate synthase: PMT9312_1803.
  Links UDP-glucose and UDP-6-sulfoquinovose. UDP-glucose + Sulfite <=> UDP-6-sulfoquinovose + H2O (R05775, EC 3.13.1.1). Catalysed by UDP-sulfoquinovose synthase: PMT9312_1757.
  Prephytoene diphosphate <=> all-trans-Phytoene + Diphosphate (R07270, EC 2.5.1.32). Catalysed by 15-cis-phytoene synthase: PMT9312_0145.
  Enzyme N6-(dihydrolipoyl)lysine + NAD+ <=> Enzyme N6-(lipoyl)lysine + NADH + H+ (R07618, EC 1.8.1.4). Catalysed by dihydrolipoyl dehydrogenase: PMT9312_1394.

[Other genes on the map]
  PMT9312_0137: phosphate:acyl-[acyl carrier protein] acyltransferase [K03621; EC 2.3.1.274]

This pathway is Biosynthesis of secondary metabolites - Prochlorococcus marinus MIT 9312.
KEGG pathway pmi01110

[Modules complete in this genome]
  Lysine biosynthesis, DAP aminotransferase pathway, aspartate => lysine (M00527)
  Valine/isoleucine biosynthesis, pyruvate => valine / 2-oxobutanoate => isoleucine (M00019)
  Cysteine biosynthesis, serine => cysteine (M00021)
  Threonine biosynthesis, aspartate => homoserine => threonine (M00018)
  Heme biosynthesis, plants and bacteria, glutamate => heme (M00121)
  Lycopene biosynthesis, geranylgeranyl-PP => lycopene (M00097)
  Leucine biosynthesis, 2-oxoisovalerate => 2-oxoisocaproate (M00432)
  Zeaxanthin biosynthesis, lycopene => beta-carotene => zeaxanthin (M01045)

[Related pathways]
  Glycolysis / Gluconeogenesis; Citrate cycle (TCA cycle); Pentose phosphate pathway; Ascorbate and aldarate metabolism; Ubiquinone and other terpenoid-quinone biosynthesis; Arginine biosynthesis; Purine metabolism; Alanine, aspartate and glutamate metabolism; Glycine, serine and threonine metabolism; Monobactam biosynthesis; Cysteine and methionine metabolism; Valine, leucine and isoleucine degradation; Valine, leucine and isoleucine biosynthesis; Lysine biosynthesis; Carbapenem biosynthesis; Histidine metabolism; Tryptophan metabolism; Phenylalanine, tyrosine and tryptophan biosynthesis; Novobiocin biosynthesis; Cyanoamino acid metabolism; Starch and sucrose metabolism; Streptomycin biosynthesis; Glycerophospholipid metabolism; Glyoxylate and dicarboxylate metabolism; Butanoate metabolism; Riboflavin metabolism; Pantothenate and CoA biosynthesis; Porphyrin metabolism; Terpenoid backbone biosynthesis; Carotenoid biosynthesis
